Pathway: Tryptophan metabolism - Diaphorobacter sp. JS3050
KEGG pathway dij00380
Organism: Diaphorobacter sp. JS3050 (Prokaryotes > Bacteria > Betaproteobacteria > Diaphorobacter)
Projected from a reference pathway through KEGG orthologs, so not all of it need apply to this organism.
Only part of this genome's gene assignments is listed here.
Class: Metabolism > Amino acid metabolism

[Reactions]
- L-Tryptophan => L-Formylkynurenine. L-Tryptophan + Oxygen <=> L-Formylkynurenine (R00678, EC 1.13.11.11). Catalysed by tryptophan 2,3-dioxygenase: kynA (HND92_13525).
- L-Formylkynurenine => L-Kynurenine. L-Formylkynurenine + H2O <=> Formate + L-Kynurenine (R01959, EC 3.5.1.9). Catalysed by arylformamidase: kynB (HND92_13515).
- 3-Hydroxy-L-kynurenine => 3-Hydroxyanthranilate. 3-Hydroxy-L-kynurenine + H2O <=> 3-Hydroxyanthranilate + L-Alanine (R02668, EC 3.7.1.3). Catalysed by kynureninase: kynU (HND92_13520).
- L-Formylkynurenine => Formylanthranilate. L-Formylkynurenine + H2O <=> Formylanthranilate + L-Alanine (R03936, EC 3.7.1.3). Catalysed by kynureninase: kynU.
- Formylanthranilate => Anthranilate. Formylanthranilate + H2O <=> Formate + Anthranilate (R00988, EC 3.5.1.9). Catalysed by arylformamidase: kynB.
- L-Kynurenine => Anthranilate. L-Kynurenine + H2O <=> Anthranilate + L-Alanine (R00987, EC 3.7.1.3). Catalysed by kynureninase: kynU.
- 2-Oxoadipate => Glutaryl-CoA. 2-Oxoadipate + CoA + NAD+ <=> Glutaryl-CoA + CO2 + NADH + H+ (R01933, EC 1.2.1.-). Catalysed by dihydrolipoyl dehydrogenase: lpdA (HND92_09110); 2-oxoglutarate dehydrogenase E2 component (dihydrolipoamide succinyltransferase): odhB (HND92_10900).
- Acetoacetyl-CoA => Acetyl-CoA. 2 Acetyl-CoA <=> CoA + Acetoacetyl-CoA (R00238, EC 2.3.1.9). Catalysed by acetyl-CoA C-acetyltransferase: HND92_16965.
- 5-Hydroxy-N-formylkynurenine => 5-Hydroxykynurenine. 5-Hydroxy-N-formylkynurenine + H2O <=> 5-Hydroxykynurenine + Formate (R04911, EC 3.5.1.9). Catalysed by arylformamidase: kynB.
